One subsystem of Lactobacillus aviarius strain UMNLAv97 (Tjmoutinho/Lactobacillus), a genome-scale metabolic model of Ligilactobacillus aviarius: 7 reactions and 1 gene.
The model file names no subsystems; reactions are grouped by the subsystem or pathway that their identifiers have in BiGG, VMH, KEGG or MetaCyc, so a group may be only a fragment of its pathway.

- 2-Oxoglutarate + L-Tyrosine ⇌ L-Glutamate + p-hydroxyphenylpyruvate in the cytosol. L-Tyrosine:2-oxoglutarate aminotransferase (EC 2.6.1.1, 2.6.1.5, 2.6.1.57), encoded by 1606__SBML_DOT@SBML_DOT__peg_._567.
- S-Adenosyl-L-methionine + 2-Octaprenyl-6-methoxy-1,4-benzoquinone → S-Adenosyl-homocysteine + H+ + 2-Octaprenyl-3-methyl-6-methoxy-1,4-benzoquinone in the cytosol. rxn03397_c (EC 2.1.1.201), no gene assigned.
- NADPH + O2 + H+ + 2-Octaprenyl-3-methyl-6-methoxy-1,4-benzoquinone → H2O + NADP + 2-Octaprenyl-3-methyl-5-hydroxy-6-methoxy-1,4-benzoquinone in the cytosol. 2-Octaprenyl-3-methyl-6-methoxy-1,4-benzoquinone ,NADPH2:oxygen oxidoreductase (EC 1.14.13.-), no gene assigned.
- S-Adenosyl-L-methionine + 2-Octaprenyl-3-methyl-5-hydroxy-6-methoxy-1,4-benzoquinone → S-Adenosyl-homocysteine + H+ + Ubiquinone-8 in the cytosol. 3-demethylubiquinone-9 3-o-methyltransferase (EC 2.1.1.64), no gene assigned.
- 4-Hydroxybenzoate + Farnesylfarnesylgeraniol → PPi + H+ + 3-Octaprenyl-4-hydroxybenzoate in the cytosol. all-trans-octaprenyl-diphosphate:4-hydroxybenzoate 3-octaprenyltransferase (EC 2.5.1.-, 2.5.1.39), no gene assigned.
- H+ + 3-Octaprenyl-4-hydroxybenzoate → CO2 + 2-Octaprenylphenol in the cytosol. 3-octaprenyl-4-hydroxybenzoate carboxy-lyase (EC 4.1.1.-), no gene assigned.
- S-Adenosyl-L-methionine + 2-Octaprenyl-6-hydroxyphenol → S-Adenosyl-homocysteine + H+ + 2-Octaprenyl-6-methoxyphenol in the cytosol. S-adenosyl-L-methionine:3-(all-trans-octaprenyl)benzene-1,2-diol 2-O-methyltransferase (EC 2.1.1.222), no gene assigned.

Subsystem: Ubiquinone and other terpenoid-quinone biosynthesis